One subsystem of Path2Models BMID000000140352, a genome-scale metabolic model of Dictyoglomus turgidum (strain Z-1310 / DSM 6724): 1 reaction and 4 genes.
The model assigns no subsystems; reactions are grouped by the KEGG pathway of their KEGG reaction, so a group may be only a fragment of its pathway. Arrows are two-way because the pipeline did not curate directions.

reaction | equation | compartment | EC | gene rule | PMID
S-adenosylmethioninamine:spermidine 3-aminopropyltransferase | H(+) + 5'-S-methyl-5'-thioadenosine + spermine(4+) ⇌ spermidine(3+) + S-adenosylmethioninaminium | intracellular | 2.5.1.16, 2.5.1.22 | Dtur_1395 or Dtur_1460 or MetaCyc_GH4F_1442_MONOMER or MetaCyc_GH4F_1509_MONOMER | -

Genes: Dtur_1395, Dtur_1460, MetaCyc_GH4F_1442_MONOMER, MetaCyc_GH4F_1509_MONOMER

Subsystem: beta-Alanine metabolism